AGORA2 Salmonella enterica subsp enterica serovar Enteritidis str CDC 2010K 1575: genome-scale metabolic model of Salmonella enterica subsp enterica serovar Enteritidis str CDC 2010K 1575 (version 2.01)
AGORA2 reconstructs the metabolism of human-associated microbes: drafts from KBase/ModelSEED refined with the DEMETER pipeline (Heinken et al. 2023, PMID 36658342).

The model has 1878 reactions, 1535 metabolites and 946 genes. Metabolites by compartment: cytosol 1161, extracellular space 187, periplasm 187.

Subsystems (reactions, genes):
- Transport, periplasmatic: 404, 0
- Exchange/demand reaction: 205, 102
- Glycerophospholipid metabolism: 189, 26
- Fatty acid synthesis: 127, 8
- Nucleotide interconversion: 75, 42
- Vitamin B12 metabolism: 36, 28
- Glycolysis/gluconeogenesis: 35, 36
- Cell wall biosynthesis: 35, 23
- Arginine and proline metabolism: 33, 33
- Valine, leucine, and isoleucine metabolism: 31, 33
- Reactions with no subsystem: 31, 18
- Lipopolysaccharide biosynthesis: 30, 24
- Pentose phosphate pathway: 28, 30
- Pyruvate metabolism: 24, 33
- Ubiquinone and other terpenoid-quinone biosynthesis: 23, 18
- Folate metabolism: 23, 18
- Pyrimidine synthesis: 23, 17
- Citric acid cycle: 22, 33
- Methionine and cysteine metabolism: 20, 22
- Starch and sucrose metabolism: 20, 13
- Fructose and mannose metabolism: 19, 20
- Peptide metabolism: 18, 7
- Glycine, serine, alanine, and threonine metabolism: 18, 24
- NAD metabolism: 18, 17
- Biotin metabolism: 17, 9
- Histidine metabolism: 17, 15
- Pentose and glucuronate interconversions: 16, 18
- Aminosugar metabolism: 16, 16
- Lysine metabolism: 15, 12
- Terpenoid backbone biosynthesis: 15, 9
- Tyrosine metabolism: 14, 17
- Vitamin B6 metabolism: 13, 13
- Purine catabolism: 13, 12
- Purine synthesis: 13, 12
- Thiamine metabolism: 13, 14
- Vitamin B2 metabolism: 13, 13
- CoA synthesis: 12, 11
- Pyrimidine catabolism: 12, 8
- Propanoate metabolism: 11, 17
- Drug metabolism: 11, 2
- Phenylalanine metabolism: 11, 21
- Glyoxylate and dicarboxylate metabolism: 11, 20
- Butanoate metabolism: 10, 10
- Fatty acid oxidation: 10, 7
- Alanine and aspartate metabolism: 10, 17
- Glutamate metabolism: 9, 14
- Tryptophan metabolism: 9, 12
- Heme synthesis: 9, 8
- Galactose metabolism: 9, 10
- Glutathione metabolism: 8, 12
- Urea cycle: 7, 10
- Ascorbate and aldarate metabolism: 6, 4
- Sulfur metabolism: 6, 8
- Unassigned: 6, 12
- Others: 5, 6
- Beta-alanine metabolism: 4, 3
- Nucleotide salvage pathway: 4, 4
- Cholesterol metabolism: 4, 3
- Tetrahydrobiopterin metabolism: 3, 2
- Plant polysaccharide degradation: 3, 1
- Inositol phosphate metabolism: 3, 1
- Nitrogen metabolism: 3, 2
- ROS detoxification: 3, 7
- Biosynthesis of siderophore group nonribosomal peptides: 2, 2
- Nucleotide sugar metabolism: 2, 5
- tRNA Charging: 2, 2
- Carbon fixation pathways in prokaryotes: 1, 2
- Phosphonate and phosphinate metabolism: 1, 1
- Aminobenzoate degradation: 1, 2
- Transport, extracellular: 1, 0
- Miscellaneous: 1, 2
- Squalene and cholesterol synthesis: 1, 1
- Aminophosphonate metabolism: 1, 1
- Oxidative phosphorylation: 1, 1
- Lipoate metabolism: 1, 2
- Selenoamino acid metabolism: 1, 1
- Naphthalene degradation: 1, 1